Gut microbiome atlas model msp_0074: Riboflavin metabolism
Organism: Roseburia sp. CAG:100 / Lachnospiraceae bacterium CIM:MAG 54 (metagenomic species pangenome msp_0074)
5 reactions.
The model file names no subsystems; reactions are grouped by the subsystem or pathway that their identifiers have in BiGG, VMH, KEGG or MetaCyc, so a group may be only a fragment of its pathway.

1. pyrimidine phosphatase (rxn05039), EC 3.1.3.-
   H2O + 5-Amino-6--5-phosphoribitylaminouracil => Phosphate + H+ + 4--1-D-Ribitylamino-5-aminouracil  (cytosol)

2. FAD nucleotidohydrolase (rxn00121), EC 3.6.1.9, 3.6.1.18
   AMP + FMN => H2O + FAD  (cytosol)

3. ATP:FMN adenylyltransferase (rxn00122), EC 2.7.7.2
   ATP + FMN => PPi + FAD  (cytosol)

4. Riboflavin-5-phosphate phosphohydrolase (acid optimum) (rxn00391), EC 3.1.3.2
   H2O + FMN => Phosphate + H+ + Riboflavin  (cytosol)

5. ATP:riboflavin 5'-phosphotransferase (rxn00392), EC 2.7.1.26
   ATP + Riboflavin => ADP + FMN  (cytosol)